Transport, Outer Membrane Porin in an organism or community that the file does not name
Subsystem of ST32111_grampos_2022gapclosed (jeremymchacon/comets_protocols), a genome-scale metabolic model of an organism or community that the file does not name. It holds 108 reactions and 3 genes.
The model file names no subsystems; reactions are grouped by the subsystem or pathway that their identifiers have in BiGG, VMH, KEGG or MetaCyc, so a group may be only a fragment of its pathway.

reaction | equation | compartment | EC | gene rule | PMID
23cAMP transport via diffusion (extracellular to periplasm) | 2',3'-Cyclic AMP [extracellular space] <-> 2',3'-Cyclic AMP [periplasm] | several | - | - | -
23cCMP transport via diffusion (extracellular to periplasm) | 2',3'-Cyclic CMP [extracellular space] <-> 2',3'-Cyclic CMP [periplasm] | several | - | - | -
23cGMP transport via diffusion (extracellular to periplasm) | 2',3'-Cyclic GMP [extracellular space] <-> 2',3'-Cyclic GMP [periplasm] | several | - | - | -
23cUMP transport via diffusion (extracellular to periplasm) | 2',3'-Cyclic UMP [extracellular space] <-> 2',3'-Cyclic UMP [periplasm] | several | - | - | -
3 hydroxyphenylacetic acid transport via diffusion extracellular to periplasm | 3 Hydroxyphenylacetic acid [extracellular space] <-> 3 Hydroxyphenylacetic acid [periplasm] | several | - | ST2785557270 | -
4-hydroxy-benzyl alcohol transport via diffusion (extracellular to periplasm) | 4-Hydroxy-benzyl alcohol [extracellular space] <-> 4-Hydroxy-benzyl alcohol [periplasm] | several | - | ST2785555380 | -
LalaDgluMdapDala (pentapeptide) transport via diffusion (extracellular to periplasm) | L-alanine-D-glutamate-meso-2,6-diaminoheptanedioate-D-alanine [extracellular space] <-> L-alanine-D-glutamate-meso-2,6-diaminoheptanedioate-D-alanine [periplasm] | several | - | - | -
4-aminobutyrate transport via diffusion (extracellular to periplasm) | 4-Aminobutanoate [extracellular space] <-> 4-Aminobutanoate [periplasm] | several | - | - | -
N-Acetyl-D-glucosamine transport via diffusion (extracellular to periplasm) | N-Acetyl-D-glucosamine [extracellular space] <-> N-Acetyl-D-glucosamine [periplasm] | several | - | - | -
O-Acetyl-L-serine transport via diffusion (extracellular to periplasm) | O-Acetyl-L-serine [extracellular space] <-> O-Acetyl-L-serine [periplasm] | several | - | - | -
Acetate transport via diffusion (extracellular to periplasm) | Acetate [periplasm] -> Acetate [extracellular space] | several | - | ST2785555380 | -
L-alanine transport via diffusion (extracellular to periplasm) | L-Alanine [extracellular space] <-> L-Alanine [periplasm] | several | - | - | -
AMP transport via diffusion (extracellular to periplasm) | AMP [extracellular space] <-> AMP [periplasm] | several | - | - | -
GlcNAc-anhMurNAc transport via diffusion (extracellular to periplasm) | N-Acetyl-D-glucosamine(anhydrous)N-Acetylmuramic acid [extracellular space] <-> N-Acetyl-D-glucosamine(anhydrous)N-Acetylmuramic acid [periplasm] | several | - | - | -
Arsenite transport via diffusion (extracellular to periplasm) | Arsenite [extracellular space] <-> Arsenite [periplasm] | several | - | - | -
Butanesulfonate transport via diffusion (extracellular to periplasm) | Butanesulfonate [extracellular space] <-> Butanesulfonate [periplasm] | several | - | ST2785555380 | -
Butyrate transport via diffusion (extracellular to periplasm) | Butyrate (n-C4:0) [extracellular space] <-> Butyrate (n-C4:0) [periplasm] | several | - | ST2785555380 | -
Calcium (Ca+2) transport via diffusion (extracellular to periplasm) | Calcium [extracellular space] <-> Calcium [periplasm] | several | 3.6.3.8 | ST2785555380 | -
Cadmium (Cd+2) transport via diffusion (extracellular to periplasm) | Cadmium [extracellular space] <-> Cadmium [periplasm] | several | - | ST2785555380 | -
Choline transport via diffusion (extracellular to periplasm) | Choline [extracellular space] <-> Choline [periplasm] | several | - | - | -
Cellobiose transport transport via diffusion extracellular to periplasm | Cellobiose [periplasm] -> Cellobiose [extracellular space] | several | - | ST2785557270 | -
Cellobiose transport via permease | Cellobiose [periplasm] -> Cellobiose [cytosol] | several | - | - | -
Chloride (Cl-1) transport via diffusion (extracellular to periplasm) | Chloride [extracellular space] <-> Chloride [periplasm] | several | - | ST2785555380 | -
CMP transport via diffusion (extracellular to periplasm) | CMP [extracellular space] <-> CMP [periplasm] | several | - | - | -
CO2 transport via diffusion (extracellular to periplasm) | CO2 [extracellular space] <-> CO2 [periplasm] | several | - | ST2785555380 | -
Cobalt (Co+2) transport via diffusion (extracellular to periplasm) | Co2+ [extracellular space] <-> Co2+ [periplasm] | several | - | ST2785555380 | -
L-carnitine transport via diffusion (extracellular to periplasm) | L-Carnitine [extracellular space] <-> L-Carnitine [periplasm] | several | - | - | -
Copper (Cu+2) transport via diffusion (extracellular to periplasm) | Cu2+ [extracellular space] <-> Cu2+ [periplasm] | several | - | ST2785555380 | -
Copper (Cu+1) transport via diffusion (extracellular to periplasm) | Cu+ [extracellular space] <-> Cu+ [periplasm] | several | - | ST2785555380 | -
Cyanate transport via diffusion (extracellular to periplasm) | Cyanate [extracellular space] <-> Cyanate [periplasm] | several | - | - | -
DAMP transport via diffusion (extracellular to periplasm) | DAMP [extracellular space] <-> DAMP [periplasm] | several | - | - | -
D-arabinose transport via diffusion (extracellular to periplasm) | D Arabinose [extracellular space] <-> D Arabinose [periplasm] | several | - | ST2785557270 | -
Decanoate transport via diffusion (extracellular to periplasm) | Decanoate (n-C10:0) [extracellular space] <-> Decanoate (n-C10:0) [periplasm] | several | - | - | -
DCMP transport via diffusion (extracellular to periplasm) | DCMP [extracellular space] <-> DCMP [periplasm] | several | - | - | -
DGMP transport via diffusion (extracellular to periplasm) | DGMP [extracellular space] <-> DGMP [periplasm] | several | - | - | -
Deoxyguanosine transport via diffusion (extracellular to periplasm) | Deoxyguanosine [extracellular space] <-> Deoxyguanosine [periplasm] | several | - | - | -
DTMP transport via diffusion (extracellular to periplasm) | DTMP [extracellular space] <-> DTMP [periplasm] | several | - | - | -
Ethanesulfonate transport via diffusion (extracellular to periplasm) | Ethanesulfonate [extracellular space] <-> Ethanesulfonate [periplasm] | several | - | ST2785555380 | -
Ethanol transport via diffusion (extracellular to periplasm) | Ethanol [extracellular space] <-> Ethanol [periplasm] | several | - | ST2785555380 | -
Iron (II) transport via diffusion (extracellular to periplasm) | Fe2+ [extracellular space] <-> Fe2+ [periplasm] | several | - | ST2785555380 | -
Iron (III) transport via diffusion (extracellular to periplasm) | Fe3+ [extracellular space] <-> Fe3+ [periplasm] | several | - | ST2785555380 | -
Formate transport via diffusion (extracellular to periplasm) | Formate [extracellular space] <-> Formate [periplasm] | several | - | ST2785555380 | -
D-fructose transport via diffusion (extracellular to periplasm) | D-Fructose [periplasm] -> D-Fructose [extracellular space] | several | - | - | -
Glycero-3-phosphocholine transport via diffusion (extracellular to periplasm) | Sn-Glycero-3-phosphocholine [extracellular space] <-> Sn-Glycero-3-phosphocholine [periplasm] | several | - | - | -
Glycero-3-phosphoethanolamine transport via diffusion (extracellular to periplasm) | Sn-Glycero-3-phosphoethanolamine [extracellular space] <-> Sn-Glycero-3-phosphoethanolamine [periplasm] | several | - | - | -
Beta D-galactose transport via diffusion (extracellular to periplasm) | Beta D-Galactose [extracellular space] <-> Beta D-Galactose [periplasm] | several | - | - | -
D-galacturonate transport via diffusion (extracellular to periplasm) | D-Galacturonate [extracellular space] <-> D-Galacturonate [periplasm] | several | - | ST2785555380 | -
Gamma-butyrobetaine transport via diffusion (extracellular to periplasm) | Gamma-butyrobetaine [extracellular space] <-> Gamma-butyrobetaine [periplasm] | several | - | - | -
D-glucuronat transport via diffusion (extracellular to periplasm) | D-Glucuronate [extracellular space] <-> D-Glucuronate [periplasm] | several | - | ST2785555380 | -
L-glutamine transport via diffusion (extracellular to periplasm) | L-Glutamine [extracellular space] <-> L-Glutamine [periplasm] | several | - | - | -
Glycine betaine transport via diffusion (extracellular to periplasm) | Glycine betaine [extracellular space] <-> Glycine betaine [periplasm] | several | - | - | -
Glycerol-2-phosphate transport via diffusion (extracellular to periplasm) | Glycerol 2-phosphate [extracellular space] <-> Glycerol 2-phosphate [periplasm] | several | - | - | -
Glycerol transport via diffusion (extracellular to periplasm) | Glycerol [extracellular space] <-> Glycerol [periplasm] | several | - | ST2785555380 | -
Glycine transport via diffusion (extracellular to periplasm) | Glycine [extracellular space] <-> Glycine [periplasm] | several | - | - | -
GMP transport via diffusion (extracellular to periplasm) | GMP [extracellular space] <-> GMP [periplasm] | several | - | - | -
Guanosine transport via diffusion (extracellular to periplasm) | Guanosine [extracellular space] <-> Guanosine [periplasm] | several | - | - | -
H2O transport via diffusion (extracellular to periplasm) | H2O [extracellular space] <-> H2O [periplasm] | several | - | G_ST2785555380 (can also be spontaneous) | -
Hydrogen transport via diffusion (extracellular to periplasm) | H2 [extracellular space] <-> H2 [periplasm] | several | - | ST2785555380 | -
Mercury (Hg+2) transport via diffusion (extracellular to periplasm) | Hg2+ [extracellular space] <-> Hg2+ [periplasm] | several | - | - | -
Proton transport via diffusion (extracellular to periplasm) | H+ [extracellular space] <-> H+ [periplasm] | several | - | ST2785555380 | -
Hypoxanthine transport via diffusion (extracellular to periplasm) | Hypoxanthine [extracellular space] <-> Hypoxanthine [periplasm] | several | - | ST2785555380 | -
L-isoleucine transport via diffusion (extracellular to periplasm) | L-Isoleucine [extracellular space] <-> L-Isoleucine [periplasm] | several | - | ST2785555380 | -
IMP transport via diffusion (extracellular to periplasm) | IMP [extracellular space] <-> IMP [periplasm] | several | - | - | -
Isethionate transport via diffusion (extracellular to periplasm) | Isethionic acid [extracellular space] <-> Isethionic acid [periplasm] | several | - | ST2785555380 | -
Potassium transport via diffusion (extracellular to periplasm) | Potassium [extracellular space] <-> Potassium [periplasm] | several | - | ST2785555380 | -
L-alanyl-D-glutamate transport via diffusion (extracellular to periplasm) | L-alanine-D-glutamate [extracellular space] <-> L-alanine-D-glutamate [periplasm] | several | - | - | -
L-alanyl-L-glutamate transport via diffusion (extracellular to periplasm) | L-alanine-L-glutamate [extracellular space] <-> L-alanine-L-glutamate [periplasm] | several | - | - | -
L-leucine transport via diffusion (extracellular to periplasm) | L-Leucine [extracellular space] <-> L-Leucine [periplasm] | several | - | ST2785555380 | -
L-lysine transport via diffusion (extracellular to periplasm) | L-Lysine [extracellular space] <-> L-Lysine [periplasm] | several | - | ST2785555380 | -
Melibiose transport via diffusion (extracellular to periplasm) | Melibiose [periplasm] -> Melibiose [extracellular space] | several | - | - | -
Methanol transport via diffusion (extracellular to periplasm) | Methanol [extracellular space] <-> Methanol [periplasm] | several | - | ST2785555380 | -
Magnesium (Mg+2) transport via diffusion (extracellular to periplasm) | Magnesium [extracellular space] <-> Magnesium [periplasm] | several | - | ST2785555380 | -
Manganese (Mn+2) transport via diffusion (extracellular to periplasm) | Mn2+ [extracellular space] <-> Mn2+ [periplasm] | several | - | ST2785555380 | -
Molybdate transport via diffusion (extracellular to periplasm) | Molybdate [extracellular space] <-> Molybdate [periplasm] | several | - | ST2785555380 | -
Methanesulfonate transport via diffusion (extracellular to periplasm) | Methanesulfonate [extracellular space] <-> Methanesulfonate [periplasm] | several | - | ST2785555380 | -
Sodium transport via diffusion (extracellular to periplasm) | Sodium [extracellular space] <-> Sodium [periplasm] | several | - | ST2785555380 | -
Ammonia transport via diffusion (extracellular to periplasm) | Ammonium [extracellular space] <-> Ammonium [periplasm] | several | - | G_ST2785555380 (can also be spontaneous) | -
Nickel transport via diffusion (extracellular to periplasm) | Nickel [extracellular space] <-> Nickel [periplasm] | several | - | ST2785555380 | -
NMN transport via diffusion (extracellular to periplasm) | NMN [extracellular space] <-> NMN [periplasm] | several | - | - | -
Nitrite transport via diffusion (extracellular to periplasm) | Nitrite [extracellular space] <-> Nitrite [periplasm] | several | - | ST2785555380 | -
Nitrate transport via diffusion (extracellular to periplasm) | Nitrate [extracellular space] <-> Nitrate [periplasm] | several | - | ST2785555380 | -
Octanoate transport via diffusion (extracellular to periplasm) | Octanoate (n-C8:0) [extracellular space] <-> Octanoate (n-C8:0) [periplasm] | several | - | - | -
Ornithine transport via diffusion (extracellular to periplasm) | Ornithine [extracellular space] <-> Ornithine [periplasm] | several | - | - | -
Phosphate transport via diffusion (extracellular to periplasm) | Phosphate [extracellular space] <-> Phosphate [periplasm] | several | - | ST2785555380 | -
Propionate transport via diffusion | Propionate (n-C3:0) [extracellular space] <-> Propionate (n-C3:0) [periplasm] | several | - | ST2785555380 | -
L-Prolinylglycine transport via diffusion (extracellular to periplasm) | L-Prolinylglycine [extracellular space] <-> L-Prolinylglycine [periplasm] | several | - | - | -
Putrescine transport via diffusion (extracellular to periplasm) | Putrescine [extracellular space] <-> Putrescine [periplasm] | several | - | - | -
Pyruvate transport via diffusion (extracellular to periplasm) | Pyruvate [periplasm] -> Pyruvate [extracellular space] | several | - | ST2785555380 | -
Raffinose transport transport via diffusion extracellular to periplasm | Raffinose [periplasm] -> Raffinose [extracellular space] | several | - | ST2785557270 | -
Ribose transport via diffusion (extracellular to periplasm) | D-Ribose [periplasm] -> D-Ribose [extracellular space] | several | - | - | -
Salicin transport transport via diffusion extracellular to periplasm | Salicin [extracellular space] <-> Salicin [periplasm] | several | - | ST2785557270 | -
Shikimate transport via diffusion (extracellular to periplasm) | Shikimate [extracellular space] <-> Shikimate [periplasm] | several | - | - | -
Sulfite transport via diffusion (extracellular to periplasm) | Sulfite [extracellular space] <-> Sulfite [periplasm] | several | - | ST2785555380 | -
Sulfate transport via diffusion (extracellular to periplasm) | Sulfate [extracellular space] <-> Sulfate [periplasm] | several | - | ST2785555380 | -
Spermidine transport via diffusion (extracellular to periplasm) | Spermidine [extracellular space] <-> Spermidine [periplasm] | several | - | - | -
Sucrose transport transport via diffusion (extracellular to periplasm) | Sucrose [periplasm] -> Sucrose [extracellular space] | several | - | - | -
Sulfoaceate transport via diffusion (extracellular to periplasm) | Sulfoacetate [extracellular space] <-> Sulfoacetate [periplasm] | several | - | ST2785555380 | -
D-tartrate transport via diffusion (extracellular to periplasm) | D-tartrate [extracellular space] <-> D-tartrate [periplasm] | several | - | - | -
Taurine transport via diffusion (extracellular to periplasm) | Taurine [extracellular space] <-> Taurine [periplasm] | several | - | ST2785555380 | -
Thymidine transport via diffusion (extracellular to periplasm) | Thymidine [extracellular space] <-> Thymidine [periplasm] | several | - | - | -
Trehalose transport via diffusion (extracellular to periplasm) | Trehalose [extracellular space] <-> Trehalose [periplasm] | several | - | - | -
Thiosulfate transport via diffusion (extracellular to periplasm) | Thiosulfate [extracellular space] <-> Thiosulfate [periplasm] | several | - | ST2785555380 | -
UMP transport via diffusion (extracellular to periplasm) | UMP [extracellular space] <-> UMP [periplasm] | several | - | - | -
Uracil transport via diffusion (extracellular to periplasm) | Uracil [extracellular space] <-> Uracil [periplasm] | several | - | - | -
L-valine transport via diffusion (extracellular to periplasm) | L-Valine [extracellular space] <-> L-Valine [periplasm] | several | - | ST2785555380 | -
XMP transport via diffusion (extracellular to periplasm) | Xanthosine 5'-phosphate [extracellular space] <-> Xanthosine 5'-phosphate [periplasm] | several | - | - | -
D-xylose transport via diffusion (extracellular to periplasm) | D-Xylose [periplasm] -> D-Xylose [extracellular space] | several | - | - | -
Zinc (Zn+2) transport via diffusion (extracellular to periplasm) | Zinc [extracellular space] <-> Zinc [periplasm] | several | - | ST2785555380 | -

Genes: ST2785557270, ST2785555380, G_ST2785555380